KBase model GCF_000954135.1: Nitrogen metabolism
Organism: Ralstonia mannitolilytica
7 reactions and 9 genes.
The model file names no subsystems; reactions are grouped by the subsystem or pathway that their identifiers have in BiGG, VMH, KEGG or MetaCyc, so a group may be only a fragment of its pathway.

- 3 NADH + 5 H+ + Nitrite -> 2 H2O + 3 NAD + NH3 in the cytosol. ammonium-hydroxide:NADP+ oxidoreductase (EC 1.6.6.-, 1.7.1.15, 1.7.1.4), encoded by nirD and TK49_RS21280 and TK49_RS21285 and nirB.
- H+ + H2CO3 <-> H2O + CO2 in the cytosol. carbonate hydro-lyase (carbon-dioxide-forming) (EC 4.2.1.1), encoded by TK49_RS19620 and can and TK49_RS19520. KEGG R00132.
- NADH + 2 O2 + 2 NO <-> NAD + H+ + 2 Nitrate in the cytosol. nitric oxide, NAD(P)H2:oxygen oxidoreductase (EC 1.14.12.17), encoded by TK49_RS02815. KEGG R05724.
- NADPH + 2 O2 + 2 NO <-> NADP + H+ + 2 Nitrate in the cytosol. nitric oxide, NADPH2:oxygen oxidoreductase (EC 1.14.12.17), encoded by TK49_RS02815. KEGG R05725.
- 3 NADPH + 5 H+ + Nitrite -> 2 H2O + 3 NADP + NH3 in the cytosol. Nitrite reductase (NAD(P)H) (EC 1.7.1.4), encoded by (TK49_RS21280 and nirB) or nirD.
- H+ + H2CO3 + Cyanate <-> CO2 + Carbamate in the cytosol. Cyanate C-N-lyase (EC 4.2.1.104), encoded by cynS. KEGG R03546.
- 2 H+ + Carbamate <-> CO2 + NH3 in the cytosol. carbamate hydro-lyase (EC 3.5.1.110, 4.2.1.104), encoded by cynS. KEGG R07316.